Taurine and hypotaurine metabolism - Cupriavidus necator H16
KEGG pathway reh00430
Organism: Cupriavidus necator H16 (Prokaryotes > Bacteria > Betaproteobacteria > Cupriavidus)
Genes are placed on KEGG's reference pathway by orthology. The organism may not use every step.
Class: Metabolism > Metabolism of other amino acids

Phosphate acetyltransferase-acetate kinase pathway, acetyl-CoA => acetate (module M00579, complete in this genome)
(1) Acetyl-CoA <=> Acetyl phosphate. Acetyl-CoA + Orthophosphate <=> CoA + Acetyl phosphate (R00230, EC 2.3.1.8). Catalysed by phosphate acetyltransferase: pta1 (H16_B1631), pta2 (H16_B1871).
(2) Acetyl phosphate <=> Acetate. ATP + Acetate <=> ADP + Acetyl phosphate (R00315, EC 2.7.2.1). Catalysed by acetate kinase: ackA2 (H16_A0670), ackA (H16_B1630).

Further reactions
* Sulfoacetaldehyde => Acetyl phosphate + Sulfite. Sulfoacetaldehyde + Orthophosphate <=> Acetyl phosphate + Sulfite (R05651, EC 2.3.3.15). Catalysed by sulfoacetaldehyde acetyltransferase: xsc (H16_B1870).
* Sulfoacetate => Sulfoacetyl-CoA. Sulfoacetate + CoA + ATP <=> Sulfoacetyl-CoA + AMP + Diphosphate (R13030, EC 6.2.1.-). Catalysed by sulfoacetate-CoA ligase: h16_A2748 (H16_A2748).
* Sulfoacetyl-CoA => Sulfoacetaldehyde. Sulfoacetaldehyde + CoA + NADP+ <=> Sulfoacetyl-CoA + NADPH + H+ (R09557, EC 1.2.1.81). Catalysed by sulfoacetaldehyde dehydrogenase: h16_A2747 (H16_A2747).
* L-Glutamate => 2-Oxoglutarate. L-Glutamate + NAD+ + H2O <=> 2-Oxoglutarate + Ammonia + NADH + H+ (R00243, EC 1.4.1.2). Catalysed by glutamate dehydrogenase: gudB (H16_A1356).
* Taurine => Sulfoacetaldehyde. Taurine + H2O + 2 Ferricytochrome c <=> Sulfoacetaldehyde + Ammonia + 2 Ferrocytochrome c + 2 H+ (R01685, EC 1.4.2.-). Catalysed by taurine dehydrogenase small subunit: h16_B1892 (H16_B1892); taurine dehydrogenase large subunit: dadA7 (H16_B1893).
* Taurine => 5-L-Glutamyl-taurine. (5-L-Glutamyl)-peptide + Taurine <=> Peptide + 5-L-Glutamyl-taurine (R01687, EC 2.3.2.2). Catalysed by gamma-glutamyltranspeptidase / glutathione hydrolase: h16_A1098 (H16_A1098), ggt2b (H16_A2780), ggt2c (H16_B0984).
* L-Alanine <=> Pyruvate. L-Alanine + NAD+ + H2O <=> Pyruvate + Ammonia + NADH + H+ (R00396, EC 1.4.1.1). Catalysed by alanine dehydrogenase: ald (H16_A2009).

Modules complete in this genome
* Phosphate acetyltransferase-acetate kinase pathway, acetyl-CoA => acetate (M00579)
